Fatty Acid  Biosynthesis in an organism or community that the file does not name
Subsystem of CLasA4_BM7 (cristalzucsd/Liberibacter), a genome-scale metabolic model of an organism or community that the file does not name. It holds 57 reactions and 23 genes.

- ATP + Acetyl-CoA + Bicarbonate <=> H+ + ADP + Phosphate + Malonyl CoA in the cytosol. Acetyl-CoA carboxylase (EC 6.4.1.2), encoded by (VBICanLib130745_0420) and (VBICanLib130745_0160) and (VBICanLib130745_0661) and (VBICanLib130745_0161).
- Acyl carrier protein + Malonyl CoA <=> CoA + Malonyl-[acyl-carrier protein] in the cytosol. Malonyl-CoA-ACP transacylase (EC 2.3.1.-, 2.3.1.0, 2.3.1.39), encoded by VBICanLib130745_0717.
- H+ + Octanoyl-ACP (n-C8:0ACP) + Malonyl-[acyl-carrier protein] => CO2 + Acyl carrier protein + 3-Oxodecanoyl-[acyl-carrier protein] in the cytosol. 3-oxoacyl-[acyl-carrier-protein] synthase (n-C10:0) (EC 2.3.1.86), encoded by (VBICanLib130745_0378) or (VBICanLib130745_0720).
- NADPH + H+ + 3-Oxodecanoyl-[acyl-carrier protein] <=> NADP+ + (R)-3-Hydroxydecanoyl-[acyl-carrier protein] in the cytosol. 3-oxoacyl-[acyl-carrier-protein] reductase (n-C10:0) (EC 1.1.1.100, 2.3.1.-, 2.3.1.85), encoded by VBICanLib130745_0718.
- (R)-3-Hydroxydecanoyl-[acyl-carrier protein] => Trans-Dec-2-enoyl-[acyl-carrier protein] + H2O in the cytosol. 3-hydroxyacyl-[acyl-carrier-protein] dehydratase (n-C10:0) (EC 2.3.1.-, 2.3.1.85, 2.3.1.86), encoded by (VBICanLib130745_0377) or (VBICanLib130745_0471).
- NADPH + H+ + Trans-Dec-2-enoyl-[acyl-carrier protein] => NADP+ + Decanoyl-ACP (n-C10:0ACP) in the cytosol. Enoyl-[acyl-carrier-protein] reductase (NADPH) (n-C10:0) (EC 2.3.1.86), encoded by (VBICanLib130745_0379) or (VBICanLib130745_1123).
- H+ + Malonyl-[acyl-carrier protein] + Decanoyl-ACP (n-C10:0ACP) => CO2 + Acyl carrier protein + 3-Oxododecanoyl-[acyl-carrier protein] in the cytosol. 3-oxoacyl-[acyl-carrier-protein] synthase (n-C12:0) (EC 2.3.1.86), encoded by (VBICanLib130745_0378) or (VBICanLib130745_0720).
- NADPH + H+ + 3-Oxododecanoyl-[acyl-carrier protein] <=> NADP+ + (R)-3-Hydroxydodecanoyl-[acyl-carrier protein] in the cytosol. 3-oxoacyl-[acyl-carrier-protein] reductase (n-C12:0) (EC 1.1.1.100, 2.3.1.-, 2.3.1.85), encoded by VBICanLib130745_0718.
- (R)-3-Hydroxydodecanoyl-[acyl-carrier protein] => H2O + Trans-Dodec-2-enoyl-[acyl-carrier protein] in the cytosol. 3-hydroxyacyl-[acyl-carrier-protein] dehydratase (n-C12:0) (EC 2.3.1.-, 2.3.1.85, 2.3.1.86), encoded by (VBICanLib130745_0377) or (VBICanLib130745_0471).
- NADPH + H+ + Trans-Dodec-2-enoyl-[acyl-carrier protein] => NADP+ + Dodecanoyl-ACP (n-C12:0ACP) in the cytosol. Enoyl-[acyl-carrier-protein] reductase (NADPH) (n-C12:0) (EC 2.3.1.86), encoded by (VBICanLib130745_1123) or (VBICanLib130745_0379) or (VBICanLib130745_0718).
- H+ + Malonyl-[acyl-carrier protein] + Dodecanoyl-ACP (n-C12:0ACP) => CO2 + Acyl carrier protein + 3-Oxotetradecanoyl-[acyl-carrier protein] in the cytosol. 3-oxoacyl-[acyl-carrier-protein] synthase (n-C14:0) (EC 2.3.1.86), encoded by (VBICanLib130745_0378) or (VBICanLib130745_0720).
- NADPH + H+ + 3-Oxotetradecanoyl-[acyl-carrier protein] <=> NADP+ + (R)-3-Hydroxytetradecanoyl-[acyl-carrier protein] in the cytosol. 3-oxoacyl-[acyl-carrier-protein] reductase (n-C14:0) (EC 1.1.1.100, 2.3.1.-, 2.3.1.85), encoded by VBICanLib130745_0718.
- (R)-3-Hydroxytetradecanoyl-[acyl-carrier protein] => H2O + Trans-Tetradec-2-enoyl-[acyl-carrier protein] in the cytosol. 3-hydroxyacyl-[acyl-carrier-protein] dehydratase (n-C14:0) (EC 2.3.1.-, 2.3.1.85, 2.3.1.86), encoded by (VBICanLib130745_0377) or (VBICanLib130745_0471).
- NADPH + H+ + Trans-Tetradec-2-enoyl-[acyl-carrier protein] => NADP+ + Myristoyl-ACP (n-C14:0ACP) in the cytosol. Enoyl-[acyl-carrier-protein] reductase (NADPH) (n-C14:0) (EC 2.3.1.86), encoded by VBICanLib130745_0081.
- H+ + Malonyl-[acyl-carrier protein] + Myristoyl-ACP (n-C14:0ACP) => CO2 + Acyl carrier protein + 3-Oxohexadecanoyl-[acyl-carrier protein] in the cytosol. 3-oxoacyl-[acyl-carrier-protein] synthase (n-C16:0) (EC 2.3.1.86), encoded by (VBICanLib130745_0378) or (VBICanLib130745_0720).
- NADPH + H+ + 3-Oxohexadecanoyl-[acyl-carrier protein] <=> NADP+ + R-3-hydroxypalmitoyl-[acyl-carrier protein] in the cytosol. 3-oxoacyl-[acyl-carrier-protein] reductase (n-C16:0) (EC 1.1.1.100, 2.3.1.-, 2.3.1.85), encoded by VBICanLib130745_0718.
- R-3-hydroxypalmitoyl-[acyl-carrier protein] => H2O + Trans-Hexadec-2-enoyl-[acyl-carrier protein] in the cytosol. 3-hydroxyacyl-[acyl-carrier-protein] dehydratase (n-C16:0) (EC 2.3.1.-, 2.3.1.85, 2.3.1.86), encoded by (VBICanLib130745_0377) or (VBICanLib130745_0471).
- NADPH + H+ + Trans-Hexadec-2-enoyl-[acyl-carrier protein] => NADP+ + Palmitoyl-ACP (n-C16:0ACP) in the cytosol. Enoyl-[acyl-carrier-protein] reductase (NADPH) (n-C16:0) (EC 1.3.1.10), encoded by (VBICanLib130745_0379) or (VBICanLib130745_1123).
- H+ + Malonyl-[acyl-carrier protein] + Palmitoyl-ACP (n-C16:0ACP) => CO2 + Acyl carrier protein + 3-Oxooctadecanoyl-[acyl-carrier protein] in the cytosol. 3-oxoacyl-[acyl-carrier-protein] synthase (n-C18:0) (EC 2.3.1.41), encoded by (VBICanLib130745_0720) or (VBICanLib130745_0378).
- NADPH + H+ + 3-Oxooctadecanoyl-[acyl-carrier protein] <=> NADP+ + (R)-3-Hydroxyoctadecanoyl-[acyl-carrier protein] in the cytosol. 3-oxoacyl-[acyl-carrier-protein] reductase (n-C18:0) (EC 1.1.1.100), encoded by VBICanLib130745_0718.
- (R)-3-Hydroxyoctadecanoyl-[acyl-carrier protein] => H2O + Trans-octadec-2-enoyl-[acyl-carrier protein] in the cytosol. 3-hydroxyacyl-[acyl-carrier-protein] dehydratase (n-C18:0) (EC 2.3.1.-, 4.2.1.-, 4.2.1.61), encoded by (VBICanLib130745_0377) or (VBICanLib130745_0471).
- NADPH + H+ + Trans-octadec-2-enoyl-[acyl-carrier protein] => NADP+ + Octadecanoyl-ACP (n-C18:0ACP) in the cytosol. Enoyl-[acyl-carrier-protein] reductase (NADPH) (n-C18:0) (EC 1.3.1.10), encoded by (VBICanLib130745_0379) or (VBICanLib130745_1123).
- Acyl carrier protein + Acetyl-CoA <=> CoA + Acetyl-ACP in the cytosol. Acetyl-CoA ACP transacylase (EC 2.3.1.-, 2.3.1.179, 2.3.1.180), encoded by VBICanLib130745_0719 and VBICanLib130745_0753.
- H+ + Malonyl-[acyl-carrier protein] + Acetyl-ACP => CO2 + Acyl carrier protein + Acetoacetyl-ACP in the cytosol. Beta-ketoacyl-ACP synthase (EC 2.3.1.-, 2.3.1.179, 2.3.1.180), encoded by VBICanLib130745_0378.
- NADPH + H+ + Acetoacetyl-ACP <=> NADP+ + (3R)-3-Hydroxyacyl-[acyl-carrier protein] in the cytosol. 3-oxoacyl-[acyl-carrier-protein] reductase (n-C4:0) (EC 1.1.1.100), encoded by VBICanLib130745_0718.
- (3R)-3-Hydroxyacyl-[acyl-carrier protein] => H2O + But-2-enoyl-[acyl-carrier protein] in the cytosol. 3-hydroxyacyl-[acyl-carrier-protein] dehydratase (n-C4:0) (EC 4.2.1.58), encoded by (VBICanLib130745_0377) or (VBICanLib130745_0471).
- NADPH + H+ + But-2-enoyl-[acyl-carrier protein] => NADP+ + Butyryl-ACP (n-C4:0ACP) in the cytosol. Enoyl-[acyl-carrier-protein] reductase (NADPH) (n-C4:0) (EC 2.3.1.86), encoded by (VBICanLib130745_0379) or (VBICanLib130745_1123).
- H+ + Malonyl-[acyl-carrier protein] + Butyryl-ACP (n-C4:0ACP) => CO2 + Acyl carrier protein + 3-Oxohexanoyl-[acyl-carrier protein] in the cytosol. 3-oxoacyl-[acyl-carrier-protein] synthase (n-C6:0) (EC 2.3.1.86), encoded by (VBICanLib130745_0378) or (VBICanLib130745_0720).
- NADPH + H+ + 3-Oxohexanoyl-[acyl-carrier protein] <=> NADP+ + (R)-3-Hydroxyhexanoyl-[acyl-carrier protein] in the cytosol. 3-oxoacyl-[acyl-carrier-protein] reductase (n-C6:0) (EC 1.1.1.100, 2.3.1.-, 2.3.1.85), encoded by VBICanLib130745_0718.
- (R)-3-Hydroxyhexanoyl-[acyl-carrier protein] => H2O + Trans-Hex-2-enoyl-[acyl-carrier protein] in the cytosol. 3-hydroxyacyl-[acyl-carrier-protein] dehydratase (n-C6:0) (EC 2.3.1.-, 2.3.1.85, 2.3.1.86), encoded by (VBICanLib130745_0377) or (VBICanLib130745_0471).
- NADPH + H+ + Trans-Hex-2-enoyl-[acyl-carrier protein] => NADP+ + Hexanoyl-ACP (n-C6:0ACP) in the cytosol. Enoyl-[acyl-carrier-protein] reductase (NADPH) (n-C6:0) (EC 2.3.1.86), encoded by VBICanLib130745_0392 and VBICanLib130745_0391 and VBICanLib130745_0389 and VBICanLib130745_0390.
- H+ + Malonyl-[acyl-carrier protein] + Hexanoyl-ACP (n-C6:0ACP) => CO2 + Acyl carrier protein + 3-Oxooctanoyl-[acyl-carrier protein] in the cytosol. 3-oxoacyl-[acyl-carrier-protein] synthase (n-C8:0) (EC 2.3.1.86), encoded by (VBICanLib130745_0378) or (VBICanLib130745_0720).
- NADPH + H+ + 3-Oxooctanoyl-[acyl-carrier protein] <=> NADP+ + (R)-3-Hydroxyoctanoyl-[acyl-carrier protein] in the cytosol. 3-oxoacyl-[acyl-carrier-protein] reductase (n-C8:0) (EC 1.1.1.100, 2.3.1.-, 2.3.1.85), encoded by VBICanLib130745_0718.
- (R)-3-Hydroxyoctanoyl-[acyl-carrier protein] => H2O + Trans-Oct-2-enoyl-[acyl-carrier protein] in the cytosol. 3-hydroxyacyl-[acyl-carrier-protein] dehydratase (n-C8:0) (EC 2.3.1.-, 2.3.1.85, 2.3.1.86), encoded by (VBICanLib130745_0377) or (VBICanLib130745_0471).
- NADPH + H+ + Trans-Oct-2-enoyl-[acyl-carrier protein] => NADP+ + Octanoyl-ACP (n-C8:0ACP) in the cytosol. Enoyl-[acyl-carrier-protein] reductase (NADPH) (n-C8:0) (EC 2.3.1.86), encoded by VBICanLib130745_0243 and VBICanLib130745_0244.
- Trans-Dec-2-enoyl-[acyl-carrier protein] <=> Cis-dec-3-enoyl-[acyl-carrier protein] (n-C10:1) in the cytosol. Trans-2-decenoyl-ACP isomerase, encoded by VBICanLib130745_0377.
- H+ + Malonyl-[acyl-carrier protein] + Cis-dec-3-enoyl-[acyl-carrier protein] (n-C10:1) => CO2 + Acyl carrier protein + 3-oxo-cis-dodec-5-enoyl-[acyl-carrier protein] in the cytosol. 3-oxoacyl-[acyl-carrier-protein] synthase (n-C12:1) (EC 2.3.1.41), encoded by (VBICanLib130745_0378) or (VBICanLib130745_0720).
- NADPH + H+ + 3-oxo-cis-dodec-5-enoyl-[acyl-carrier protein] => NADP+ + (R)-3-hydroxy-cis-dodec-5-enoyl-[acyl-carrier protein] in the cytosol. 3-oxoacyl-[acyl-carrier-protein] reductase (n-C12:1) (EC 1.1.1.100), encoded by VBICanLib130745_0718.
- (R)-3-hydroxy-cis-dodec-5-enoyl-[acyl-carrier protein] => H2O + Trans-3-cis-5-dodecenoyl-[acyl-carrier protein] in the cytosol. 3-hydroxyacyl-[acyl-carrier-protein] dehydratase (n-C12:1) (EC 4.2.1.61), encoded by (VBICanLib130745_0377) or (VBICanLib130745_0471).
- NADPH + H+ + Trans-3-cis-5-dodecenoyl-[acyl-carrier protein] => NADP+ + Cis-dodec-5-enoyl-[acyl-carrier protein] (n-C12:1) in the cytosol. Enoyl-[acyl-carrier-protein] reductase (NADPH) (n-C12:1) (EC 1.3.1.10), encoded by VBICanLib130745_0244 and VBICanLib130745_0243.
- H+ + Malonyl-[acyl-carrier protein] + Cis-dodec-5-enoyl-[acyl-carrier protein] (n-C12:1) => CO2 + Acyl carrier protein + 3-oxo-cis-myristol-7-eoyl-[acyl-carrier protein] in the cytosol. 3-oxoacyl-[acyl-carrier-protein] synthase (n-C14:1) (EC 2.3.1.41), encoded by (VBICanLib130745_0378) or (VBICanLib130745_0720).
- NADPH + H+ + 3-oxo-cis-myristol-7-eoyl-[acyl-carrier protein] => NADP+ + (R)-3-hydroxy-cis-myristol-7-eoyl-[acyl-carrier protein] in the cytosol. 3-oxoacyl-[acyl-carrier-protein] reductase (n-C14:1) (EC 1.1.1.100), encoded by VBICanLib130745_0718.
- (R)-3-hydroxy-cis-myristol-7-eoyl-[acyl-carrier protein] => H2O + Trans-3-cis-7-myristoleoyl-[acyl-carrier protein] in the cytosol. 3-hydroxyacyl-[acyl-carrier-protein] dehydratase (n-C14:1) (EC 4.2.1.61), encoded by (VBICanLib130745_0377) or (VBICanLib130745_0471).
- NADPH + H+ + Trans-3-cis-7-myristoleoyl-[acyl-carrier protein] => NADP+ + Cis-tetradec-7-enoyl-[acyl-carrier protein] (n-C14:1) in the cytosol. Enoyl-[acyl-carrier-protein] reductase (NADPH) (n-C14:1) (EC 1.3.1.10), encoded by VBICanLib130745_0745.
- H+ + Malonyl-[acyl-carrier protein] + Cis-tetradec-7-enoyl-[acyl-carrier protein] (n-C14:1) => CO2 + Acyl carrier protein + 3-oxo-cis-palm-9-eoyl-[acyl-carrier protein] in the cytosol. 3-oxoacyl-[acyl-carrier-protein] synthase (n-C16:1) (EC 2.3.1.41), encoded by (VBICanLib130745_0378) or (VBICanLib130745_0720).
- NADPH + H+ + 3-oxo-cis-palm-9-eoyl-[acyl-carrier protein] => NADP+ + (R)-3-hydroxy-cis-palm-9-eoyl-[acyl-carrier protein] in the cytosol. 3-oxoacyl-[acyl-carrier-protein] reductase (n-C16:1) (EC 1.1.1.100), encoded by VBICanLib130745_0718.
- (R)-3-hydroxy-cis-palm-9-eoyl-[acyl-carrier protein] => H2O + Trans-3-cis-9-palmitoleoyl-[acyl-carrier protein] in the cytosol. 3-hydroxyacyl-[acyl-carrier-protein] dehydratase (n-C16:1) (EC 4.2.1.61), encoded by (VBICanLib130745_0377) or (VBICanLib130745_0471).
- NADPH + H+ + Trans-3-cis-9-palmitoleoyl-[acyl-carrier protein] => NADP+ + Cis-hexadec-9-enoyl-[acyl-carrier protein] (n-C16:1) in the cytosol. Enoyl-[acyl-carrier-protein] reductase (NADPH) (n-C16:1) (EC 1.3.1.10), encoded by (VBICanLib130745_0541 and VBICanLib130745_0244) or (VBICanLib130745_0243).
- H+ + Malonyl-[acyl-carrier protein] + Cis-hexadec-9-enoyl-[acyl-carrier protein] (n-C16:1) => CO2 + Acyl carrier protein + 3-oxo-cis-vacc-11-enoyl-[acyl-carrier protein] in the cytosol. 3-oxoacyl-[acyl-carrier-protein] synthase (n-C18:1) (EC 2.3.1.179), encoded by (VBICanLib130745_0720) or (VBICanLib130745_0378).
- NADPH + H+ + 3-oxo-cis-vacc-11-enoyl-[acyl-carrier protein] => NADP+ + (R)-3-hydroxy-cis-vacc-11-enoyl-[acyl-carrier protein] in the cytosol. 3-oxoacyl-[acyl-carrier-protein] reductase (n-C18:1) (EC 1.1.1.100), encoded by VBICanLib130745_0718.
- (R)-3-hydroxy-cis-vacc-11-enoyl-[acyl-carrier protein] => H2O + Trans-3-cis-11-vacceoyl-[acyl-carrier protein] in the cytosol. 3-hydroxyacyl-[acyl-carrier-protein] dehydratase (n-C18:1) (EC 4.2.1.61), encoded by (VBICanLib130745_0471) or (VBICanLib130745_0377).
- NADPH + H+ + Trans-3-cis-11-vacceoyl-[acyl-carrier protein] => NADP+ + Cis-octadec-11-enoyl-[acyl-carrier protein] (n-C18:1) in the cytosol. Enoyl-[acyl-carrier-protein] reductase (NADPH) (n-C18:1) (EC 1.3.1.10), encoded by (VBICanLib130745_0379) or (VBICanLib130745_1123).
- H+ + Malonyl-[acyl-carrier protein] => CO2 + Acetyl-ACP in the cytosol. Malonyl-ACP decarboxylase (EC 2.3.1, 4.1.1.87), encoded by VBICanLib130745_0378.
- Phosphatidylethanolamine (dihexadec-9enoyl, n-C16:1) + 2 S-Adenosyl-L-methionine => 2 H+ + Cyclopropane phosphatidylethanolamine (dihexadec-9,10-cyclo-anoyl, n-C16:0 cyclo) + 2 S-Adenosyl-L-homocysteine in the cytosol. Cyclopropane fatty acid synthase (Phosphatidylethanolamine, n-C16:0) (EC 2.1.1.79), no gene assigned.
- 2 S-Adenosyl-L-methionine + Phosphatidylglycerol (dihexadec-9-enoyl, n-C16:1) => 2 H+ + Cyclopropane phosphatidylglycerol (dihexadec-9,10-cyclo-anoyl, n-C16:0 cyclo) + 2 S-Adenosyl-L-homocysteine in the cytosol. Cyclopropane fatty acid synthase (Phosphatidylglycerol, n-C16:0) (EC 2.1.1.79), no gene assigned.
- Phosphatidylethanolamine (dioctadec-11-enoyl, n-C18:1) + 2 S-Adenosyl-L-methionine => 2 H+ + Cyclopropane phosphatidylethanolamine (dioctadec-11,12-cyclo-anoyl, n-C18:0 cyclo) + 2 S-Adenosyl-L-homocysteine in the cytosol. Cyclopropane fatty acid synthase (Phosphatidylethanolamine, n-C18:0) (EC 2.1.1.79), no gene assigned.
- 2 S-Adenosyl-L-methionine + Phosphatidylglycerol (dioctadec-11-enoyl, n-C18:1) => 2 H+ + Cyclopropane phosphatidylglycerol (dioctadec-11,12-cyclo-anoyl, n-C18:0 cyclo) + 2 S-Adenosyl-L-homocysteine in the cytosol. Cyclopropane fatty acid synthase (Phosphatidylglycerol, n-C18:0) (EC 2.1.1.79), no gene assigned.